AGORA2 Escherichia coli KTE4: genome-scale metabolic model of Escherichia coli KTE4 (version 2.01)
AGORA2 reconstructs the metabolism of human-associated microbes: drafts from KBase/ModelSEED refined with the DEMETER pipeline (Heinken et al. 2023, PMID 36658342).

The model has 3560 reactions, 3106 metabolites and 1434 genes. Metabolites by compartment: cytosol 2002, extracellular space 552, periplasm 552.

Subsystems (reactions, genes):
- Transport, periplasmatic: 1136, 0
- Exchange/demand reaction: 572, 115
- Glycerophospholipid metabolism: 203, 76
- Drug metabolism: 182, 4
- Fatty acid synthesis: 133, 15
- Nucleotide interconversion: 86, 76
- Arginine and proline metabolism: 47, 80
- Cell wall biosynthesis: 39, 38
- Reactions with no subsystem: 39, 19
- Glycolysis/gluconeogenesis: 38, 76
- Pyruvate metabolism: 34, 87
- Xenobiotics metabolism: 34, 42
- Valine, leucine, and isoleucine metabolism: 32, 37
- Pentose phosphate pathway: 31, 46
- Lipopolysaccharide biosynthesis: 31, 35
- Pentose and glucuronate interconversions: 30, 57
- Methionine and cysteine metabolism: 30, 42
- Folate metabolism: 29, 32
- Fructose and mannose metabolism: 29, 57
- Ubiquinone and other terpenoid-quinone biosynthesis: 27, 17
- Starch and sucrose metabolism: 26, 28
- Citric acid cycle: 24, 46
- Glycine, serine, alanine, and threonine metabolism: 24, 48
- Flavonoid, isoflavonoid, and polyphenol metabolism: 23, 22
- Pyrimidine synthesis: 23, 22
- Lysine metabolism: 21, 26
- Fatty acid oxidation: 21, 22
- Aminosugar metabolism: 21, 36
- Glyoxylate and dicarboxylate metabolism: 20, 40
- Vitamin B12 metabolism: 20, 10
- NAD metabolism: 20, 29
- Terpenoid backbone biosynthesis: 20, 17
- Biotin metabolism: 19, 12
- Phenylalanine metabolism: 19, 25
- Tryptophan metabolism: 18, 29
- Peptide metabolism: 18, 10
- Purine catabolism: 17, 28
- Pyrimidine catabolism: 16, 21
- Propanoate metabolism: 16, 33
- Miscellaneous: 16, 31
- Sulfur metabolism: 16, 23
- Vitamin B2 metabolism: 16, 24
- Histidine metabolism: 16, 18
- Vitamin B6 metabolism: 15, 24
- Thiamine metabolism: 15, 23
- Galactose metabolism: 15, 23
- CoA synthesis: 13, 11
- Purine synthesis: 13, 14
- Sphingolipid metabolism: 13, 8
- Glutathione metabolism: 12, 22
- Glutamate metabolism: 12, 21
- Alanine and aspartate metabolism: 12, 16
- Butanoate metabolism: 10, 14
- Heme synthesis: 9, 11
- Inositol phosphate metabolism: 9, 9
- Ascorbate and aldarate metabolism: 8, 13
- Tyrosine metabolism: 8, 21
- Beta-alanine metabolism: 8, 18
- Urea cycle: 8, 18
- N-glycan degradation: 8, 9
- Bile acid metabolism: 6, 2
- Nucleotide sugar metabolism: 6, 19
- Others: 6, 8
- Methane metabolism: 5, 6
- Plant polysaccharide degradation: 5, 4
- Cholesterol metabolism: 5, 6
- O-glycan degradation: 5, 3
- Unassigned: 5, 8
- Aminobenzoate degradation: 4, 6
- Nucleotide salvage pathway: 4, 6
- Phenylpropanoid biosynthesis: 4, 2
- Squalene and cholesterol synthesis: 4, 7
- Primary amine metabolism: 4, 5
- Geraniol degradation: 4, 9
- Nitrogen metabolism: 4, 4
- Vitamin A metabolism: 4, 17
- Zeatin biosynthesis: 3, 3
- Fluorobenzoate degradation: 3, 1
- Benzoate degradation: 3, 2
- Steroid metabolism: 3, 6
- Tetrahydrobiopterin metabolism: 3, 2
- Fatty acid biosynthesis: 3, 2
- Taurine and hypotaurine metabolism: 3, 9
- Selenoamino acid metabolism: 3, 5
- ROS detoxification: 3, 7
- Toluene degradation: 2, 3
- Atrazine degradation: 2, 2
- Oxidative phosphorylation: 2, 3
- Biosynthesis of siderophore group nonribosomal peptides: 2, 3
- Nicotine degradation: 2, 2
- Diterpenoid biosynthesis: 2, 1
- tRNA Charging: 2, 3
- Bile acid synthesis: 2, 15
- Histone phosphorylation: 2, 6
- Limonene and pinene degradation: 2, 3
- Naphthalene degradation: 2, 6
- CoA catabolism: 2, 3
- Isoquinoline alkaloid biosynthesis: 2, 3
- Carbon fixation pathways in prokaryotes: 1, 5
- Glycine, serine and threonine metabolism: 1, 1
- Ether lipid metabolism: 1, 1
- Transport, extracellular: 1, 0
- C5-branched dibasic acid metabolism: 1, 2
- Heparan sulfate degradation: 1, 2
- Glycosphingolipid metabolism: 1, 2
- Arachidonic acid metabolism: 1, 2
- D-Arginine and D-ornithine metabolism: 1, 2
- Cyanoamino acid metabolism: 1, 3
- Lipoate metabolism: 1, 1
- Carbon fixation in photosynthetic organisms: 1, 1